NAD metabolism in Campylobacter coli 1417
Subsystem of AGORA2 Campylobacter coli 1417, a genome-scale metabolic model of Campylobacter coli 1417, version 2.01. It holds 12 reactions and 11 genes.

- ATP + NAD+ => ADP + H+ + NADP+ in the cytosol. NAD Kinase (EC 2.7.1.23), encoded by CCO37_RS03005.
- dTTP + NAD+ => dTDP + H+ + NADP+ in the cytosol. NAD kinase (dTTP) (EC 2.7.1.23), encoded by CCO37_RS03005.
- ATP + H+ + NMN => NAD+ + Diphosphate in the cytosol. nicotinamide-nucleotide adenylyltransferase (EC 2.7.7.1, 2.7.7.18), encoded by CCO37_RS05435.
- ADP + H+ + NMN => ATP + N-Ribosylnicotinamide in the cytosol. NMN phosphatase (EC 3.1.3.2), encoded by CCO37_RS06900.
- phosphate + N-Ribosylnicotinamide <=> H+ + Nicotinamide + alpha-D-Ribose 1-phosphate in the cytosol. Purine-Nucleoside Phosphorylase (EC 2.4.2.-, 2.4.2.1), encoded by FOC43_RS07225 [WP_002779357.1].
- H2O + Nicotinamide => Nicotinate + Ammonium in the cytosol. nicotinamidase (EC 3.5.1.19), encoded by CCO37_RS01215.
- H+ + Nicotinate + 5-Phospho-alpha-D-ribose 1-diphosphate => Nicotinate D-ribonucleotide + Diphosphate in the cytosol. NAPRTase (EC 2.4.2.11), encoded by CCO37_RS08630 or FOC43_RS00735 [WP_002785706.1] or WP_002781883.1.
- ATP + H+ + Nicotinate D-ribonucleotide => Deamino-NAD+ + Diphosphate in the cytosol. Nicotinate-Nucleotide Adenylyltransferase (EC 2.7.7.1, 2.7.7.18), encoded by 887293.3.736_4.peg.
- ATP + Deamino-NAD+ + Ammonium => AMP + H+ + NAD+ + Diphosphate in the cytosol. NAD synthase (nh3) (EC 6.3.1.5, 6.3.5.1), encoded by 887293.3.787.peg.
- ATP + Deamino-NAD+ + L-glutamine + H2O => AMP + L-glutamate + H+ + NAD+ + Diphosphate in the cytosol. NAD Synthase (Glutamine-Hydrolysing) (EC 6.3.5.1), encoded by purS [WP_002776055.1].
- 5,6-Dimethylbenzimidazole + Nicotinate D-ribonucleotide => N1-(5-Phospho-alpha-D-ribosyl)-5,6-dimethylbenzimidazole + H+ + Nicotinate in the cytosol. Nicotinate-nucleotide dimethylbenzimidazole phosphoribosyltransferase (EC 2.4.2.21), no gene assigned.
- H+ + Nicotinate + alpha-D-Ribose 1-phosphate <=> Nicotinate D-ribonucleoside + phosphate in the cytosol. nucleotide phosphatase (EC 2.4.2.1), encoded by FOC43_RS07225 [WP_002779357.1].

Genes: CCO37_RS03005, 887293.3.787.peg, purS, CCO37_RS08630, FOC43_RS00735, WP_002781883.1, CCO37_RS05435, CCO37_RS06900, CCO37_RS01215, 887293.3.736_4.peg, FOC43_RS07225